3,4,6-trichlorocatechol degradation in an organism or community that the file does not name
Subsystem of Rectum.out.p_ctg.gfa.seq.fa.len.circular.fa.122 (ParkinsonLab/ChickenGIT_modeling), a genome-scale metabolic model of an organism or community that the file does not name. It holds 3 reactions and 1 gene.

1. 3-oxoadipate:NAD+ oxidoreductase (rxn02141_c0), EC 1.3.1.32
   H+ + NADH + Maleylacetate → NAD + 3-Oxoadipate  (cytosol)
   Genes: Rectum_out_p_ctg_gfa_seq_fa_len_circular_1019303_1017888

2. 3-oxoadipate:NADP+ oxidoreductase (rxn02142_c0), EC 1.3.1.32
   H+ + NADPH + Maleylacetate → NADP + 3-Oxoadipate  (cytosol)
   Genes: Rectum_out_p_ctg_gfa_seq_fa_len_circular_1019303_1017888

3. maleylacetate reductase (rxn16086_c0), EC 1.3.1.32
   H+ + NADH + 5-Methylmaleylacetate → NAD + 2-Methyl-3-oxoadipate  (cytosol)
   Genes: Rectum_out_p_ctg_gfa_seq_fa_len_circular_1019303_1017888